A KEGG organism pathway
Organism: Streptococcus pneumoniae OXC141 (serotype 3) (Prokaryotes > Bacteria > Bacilli > Streptococcus)
Genes are placed on KEGG's reference pathway by orthology. The organism may not use every step.

[Reactions]
* NADPH + Glutathione disulfide => NADP+ + Glutathione. 2 Glutathione + NADP+ <=> Glutathione disulfide + NADPH + H+ (R00115, EC 1.8.1.7). Catalysed by glutathione reductase (NADPH): gor (SPNOXC07100).
* Glutathione => Glutathione disulfide. Hydrogen peroxide + 2 Glutathione <=> Glutathione disulfide + 2 H2O (R00274, EC 1.11.1.9). Catalysed by glutathione peroxidase: SPNOXC03240.
* Cys-Gly => Glycine + L-Cysteine. Cys-Gly + H2O <=> L-Cysteine + Glycine (R00899, EC 3.4.11.2). Catalysed by aminopeptidase N: pepN (SPNOXC07240).
* R-S-Cysteinylglycine => S-Substituted L-cysteine + Glycine. R-S-Cysteinylglycine + H2O <=> S-Substituted L-cysteine + Glycine (R04951, EC 3.4.11.2). Catalysed by aminopeptidase N: pepN.
* NADP+ => NADPH. 6-Phospho-D-gluconate + NADP+ <=> D-Ribulose 5-phosphate + CO2 + NADPH + H+ (R01528, EC 1.1.1.44). Catalysed by 6-phosphogluconate dehydrogenase: gnd (SPNOXC03710).
* NADP+ => NADPH. beta-D-Glucose 6-phosphate + NADP+ <=> D-Glucono-1,5-lactone 6-phosphate + NADPH + H+ (R02736, EC 1.1.1.363, 1.1.1.49). Catalysed by glucose-6-phosphate 1-dehydrogenase: zwf (SPNOXC11120).
* Putrescine => Spermidine. S-Adenosylmethioninamine + Putrescine <=> 5'-Methylthioadenosine + Spermidine (R01920, EC 2.5.1.16). Catalysed by spermidine synthase: speE (SPNOXC08250).
* Cadaverine => Aminopropylcadaverine. S-Adenosylmethioninamine + Cadaverine <=> 5'-Methylthioadenosine + Aminopropylcadaverine (R08359, EC 2.5.1.16). Catalysed by spermidine synthase: speE.

This pathway is Glutathione metabolism - Streptococcus pneumoniae OXC141 (serotype 3).
KEGG pathway snx00480
Class: Metabolism > Metabolism of other amino acids
